# Biosynthesis of secondary metabolites - Thermobifida fusca (part 3 of 3)
KEGG pathway tfu01110
Organism: Thermobifida fusca (Prokaryotes > Bacteria > Actinomycetota > Thermobifida)
The steps and any description are KEGG's general ones. This genome's genes are matched to them by orthology.

Further reactions:
1,2-Diacyl-sn-glycerol <=> Phosphatidate. ATP + 1,2-Diacyl-sn-glycerol <=> ADP + Phosphatidate (R02240, EC 2.7.1.107). Catalysed by diacylglycerol kinase (ATP): Tfu_1766.
Phosphatidylethanolamine <=> Phosphatidyl-N-methylethanolamine. S-Adenosyl-L-methionine + Phosphatidylethanolamine <=> S-Adenosyl-L-homocysteine + Phosphatidyl-N-methylethanolamine (R02056, EC 2.1.1.17). Catalysed by phosphatidylethanolamine/phosphatidyl-N-methylethanolamine N-methyltransferase: Tfu_0154.
Phosphatidyl-N-methylethanolamine <=> Phosphatidyl-N-dimethylethanolamine. S-Adenosyl-L-methionine + Phosphatidyl-N-methylethanolamine <=> S-Adenosyl-L-homocysteine + Phosphatidyl-N-dimethylethanolamine (R03424, EC 2.1.1.71). Catalysed by phosphatidylethanolamine/phosphatidyl-N-methylethanolamine N-methyltransferase: Tfu_0154.
Phosphatidyl-N-dimethylethanolamine <=> Phosphatidylcholine. S-Adenosyl-L-methionine + Phosphatidyl-N-dimethylethanolamine <=> S-Adenosyl-L-homocysteine + Phosphatidylcholine (R01320, EC 2.1.1.71). Catalysed by phosphatidylethanolamine/phosphatidyl-N-methylethanolamine N-methyltransferase: Tfu_0154.
ADP <=> ATP. ATP + NDP <=> ADP + Nucleoside triphosphate (R00331, EC 2.7.4.6). Catalysed by nucleoside-diphosphate kinase: Tfu_2188.
L-Ornithine <=> L-Glutamate 5-semialdehyde. L-Ornithine + 2-Oxoglutarate <=> L-Glutamate 5-semialdehyde + L-Glutamate (R00667, EC 2.6.1.13). Catalysed by ornithine--oxo-acid transaminase: Tfu_2247.
L-Glutamate 5-semialdehyde <=> L-Glutamyl 5-phosphate. L-Glutamate 5-semialdehyde + Orthophosphate + NADP+ <=> L-Glutamyl 5-phosphate + NADPH + H+ (R03313, EC 1.2.1.41). Catalysed by glutamate-5-semialdehyde dehydrogenase: Tfu_2175.
N-Acetyl-L-glutamate 5-semialdehyde <=> N-Acetyl-L-glutamate 5-phosphate. N-Acetyl-L-glutamate 5-semialdehyde + Orthophosphate + NADP+ <=> N-Acetyl-L-glutamate 5-phosphate + NADPH + H+ (R03443, EC 1.2.1.38). Catalysed by N-acetyl-gamma-glutamyl-phosphate reductase: Tfu_2057.
S-Adenosylmethioninamine + Putrescine <=> Spermidine. S-Adenosylmethioninamine + Putrescine <=> 5'-Methylthioadenosine + Spermidine (R01920, EC 2.5.1.16). Catalysed by spermidine synthase: Tfu_2234.
sn-Glycerol 3-phosphate <=> Glycerone phosphate. sn-Glycerol 3-phosphate + NAD+ <=> Glycerone phosphate + NADH + H+ (R00842, EC 1.1.1.94). Catalysed by glycerol-3-phosphate dehydrogenase (NAD(P)+): Tfu_0631.
sn-Glycerol 3-phosphate <=> Glycerone phosphate. sn-Glycerol 3-phosphate + NADP+ <=> Glycerone phosphate + NADPH + H+ (R00844, EC 1.1.1.94). Catalysed by glycerol-3-phosphate dehydrogenase (NAD(P)+): Tfu_0631.
sn-Glycerol 3-phosphate <=> Glycerone phosphate. sn-Glycerol 3-phosphate + FAD <=> Glycerone phosphate + FADH2 (R00848, EC 1.1.5.3). Catalysed by glycerol-3-phosphate dehydrogenase: Tfu_2593.
D-Ribulose 5-phosphate <=> D-Xylulose 5-phosphate (R01529, EC 5.1.3.1). Catalysed by ribulose-phosphate 3-epimerase: Tfu_1077.
2-Polyprenyl-6-methoxy-1,4-benzoquinone <=> 2-Polyprenyl-3-methyl-6-methoxy-1,4-benzoquinone. 2-Polyprenyl-6-methoxy-1,4-benzoquinone + S-Adenosyl-L-methionine <=> 2-Polyprenyl-3-methyl-6-methoxy-1,4-benzoquinone + S-Adenosyl-L-homocysteine (R08774). Catalysed by demethylmenaquinone methyltransferase / 2-methoxy-6-polyprenyl-1,4-benzoquinol methylase: Tfu_2697.
D-Fructose 6-phosphate <=> D-Fructose 1,6-bisphosphate. ATP + D-Fructose 6-phosphate <=> ADP + D-Fructose 1,6-bisphosphate (R00756, EC 2.7.1.11). Catalysed by ATP-dependent phosphofructokinase / diphosphate-dependent phosphofructokinase: Tfu_1037.
D-Fructose 1,6-bisphosphate <=> Glycerone phosphate + D-Glyceraldehyde 3-phosphate (R01068, EC 4.1.2.13). Catalysed by fructose-bisphosphate aldolase, class II: Tfu_3010.
D-Glyceraldehyde 3-phosphate <=> Glycerone phosphate (R01015, EC 5.3.1.1). Catalysed by triosephosphate isomerase (TIM): Tfu_2015.
D-Glyceraldehyde 3-phosphate <=> 3-Phospho-D-glyceroyl phosphate. D-Glyceraldehyde 3-phosphate + Orthophosphate + NAD+ <=> 3-Phospho-D-glyceroyl phosphate + NADH + H+ (R01061, EC 1.2.1.12). Catalysed by glyceraldehyde 3-phosphate dehydrogenase (phosphorylating): Tfu_2017.
D-Glyceraldehyde 3-phosphate + D-Fructose 6-phosphate <=> D-Erythrose 4-phosphate + D-Xylulose 5-phosphate. D-Fructose 6-phosphate + D-Glyceraldehyde 3-phosphate <=> D-Erythrose 4-phosphate + D-Xylulose 5-phosphate (R01067, EC 2.2.1.1). Catalysed by transketolase: Tfu_2002.
D-Glyceraldehyde 3-phosphate + Sedoheptulose 7-phosphate <=> D-Xylulose 5-phosphate + D-Ribose 5-phosphate. Sedoheptulose 7-phosphate + D-Glyceraldehyde 3-phosphate <=> D-Ribose 5-phosphate + D-Xylulose 5-phosphate (R01641, EC 2.2.1.1). Catalysed by transketolase: Tfu_2002.
D-Ribose 5-phosphate <=> 5-Phospho-alpha-D-ribose 1-diphosphate. ATP + D-Ribose 5-phosphate <=> AMP + 5-Phospho-alpha-D-ribose 1-diphosphate (R01049, EC 2.7.6.1). Catalysed by ribose-phosphate pyrophosphokinase: Tfu_0415.
D-Ribose 5-phosphate <=> D-Ribulose 5-phosphate (R01056, EC 5.3.1.6). Catalysed by ribose 5-phosphate isomerase B: Tfu_2202.
D-Glyceraldehyde 3-phosphate + Sedoheptulose 7-phosphate <=> D-Erythrose 4-phosphate + D-Fructose 6-phosphate. Sedoheptulose 7-phosphate + D-Glyceraldehyde 3-phosphate <=> D-Erythrose 4-phosphate + D-Fructose 6-phosphate (R08575, EC 2.2.1.2). Catalysed by transaldolase: Tfu_2003.
D-Fructose 6-phosphate <=> D-Fructose 1,6-bisphosphate. D-Fructose 1,6-bisphosphate + H2O <=> D-Fructose 6-phosphate + Orthophosphate (R00762, EC 3.1.3.11). Catalysed by fructose-1,6-bisphosphatase II: Tfu_0464.
D-Fructose 6-phosphate <=> D-Fructose 1,6-bisphosphate. Diphosphate + D-Fructose 6-phosphate <=> Orthophosphate + D-Fructose 1,6-bisphosphate (R00764, EC 2.7.1.90). Catalysed by ATP-dependent phosphofructokinase / diphosphate-dependent phosphofructokinase: Tfu_1037.
L-2-Aminoadipate <=> 2-Oxoadipate. L-2-Aminoadipate + 2-Oxoglutarate <=> 2-Oxoadipate + L-Glutamate (R01939, EC 2.6.1.39). Catalysed by 2-aminoadipate transaminase: Tfu_1641.
2-Oxoadipate <=> Glutaryl-CoA. 2-Oxoadipate + CoA + NAD+ <=> Glutaryl-CoA + CO2 + NADH + H+ (R01933, EC 1.2.1.-). Catalysed by dihydrolipoyl dehydrogenase: Tfu_0994.
Glutaryl-CoA <=> Crotonoyl-CoA. Glutaryl-CoA + Electron-transferring flavoprotein <=> Crotonoyl-CoA + Reduced electron-transferring flavoprotein + CO2 (R02488, EC 1.3.8.6). Catalysed by glutaryl-CoA dehydrogenase: Tfu_1068.
Deacetylcephalosporin C <=> Cephalosporin C. Cephalosporin C + H2O <=> Deacetylcephalosporin C + Acetate (R03062, EC 3.1.1.41). Catalysed by cephalosporin-C deacetylase: Tfu_1462.
Indole <=> L-Tryptophan. L-Serine + Indole <=> L-Tryptophan + H2O (R00674, EC 4.2.1.20). Catalysed by tryptophan synthase alpha chain: Tfu_1166; tryptophan synthase beta chain: Tfu_1165.
L-Arginine <=> Urea + L-Ornithine. L-Arginine + H2O <=> L-Ornithine + Urea (R00551, EC 3.5.3.1). Catalysed by arginase: Tfu_1543.
L-Arginine <=> L-Citrulline. L-Arginine + H2O <=> L-Citrulline + Ammonia (R00552, EC 3.5.3.6). Catalysed by arginine deiminase: Tfu_1993.
Propanoyl-CoA <=> (S)-Methylmalonyl-CoA. ATP + Propanoyl-CoA + HCO3- <=> ADP + Orthophosphate + (S)-Methylmalonyl-CoA (R01859, EC 6.4.1.3). Catalysed by acetyl-CoA/propionyl-CoA/long-chain acyl-CoA carboxylase, biotin carboxylase, biotin carboxyl carrier protein: Tfu_1228, Tfu_2557; propionyl-CoA/long-chain acyl-CoA carboxylase carboxyl transferase subunit: Tfu_2555; acyl-CoA carboxylase epsilon subunit: Tfu_2556.
Prephenate <=> 3-(4-Hydroxyphenyl)pyruvate. Prephenate + NAD+ <=> 3-(4-Hydroxyphenyl)pyruvate + CO2 + NADH + H+ (R01728, EC 1.3.1.12). Catalysed by prephenate dehydrogenase: Tfu_1208.
Isocitrate <=> Oxalosuccinate. Isocitrate + NADP+ <=> Oxalosuccinate + NADPH + H+ (R01899, EC 1.1.1.42). Catalysed by isocitrate dehydrogenase: Tfu_2568.
Oxalosuccinate <=> 2-Oxoglutarate. Oxalosuccinate <=> 2-Oxoglutarate + CO2 (R00268, EC 1.1.1.42). Catalysed by isocitrate dehydrogenase: Tfu_2568.
(S)-Malate <=> Fumarate. (S)-Malate <=> Fumarate + H2O (R01082, EC 4.2.1.2). Catalysed by fumarate hydratase, class II: Tfu_0459.
alpha-D-Glucose 6-phosphate <=> beta-D-Glucose 6-phosphate (R02739, EC 5.3.1.9). Catalysed by glucose-6-phosphate isomerase: Tfu_2004; glucose/mannose-6-phosphate isomerase: Tfu_2508.
beta-D-Glucose 6-phosphate <=> D-Glucono-1,5-lactone 6-phosphate. beta-D-Glucose 6-phosphate + NADP+ <=> D-Glucono-1,5-lactone 6-phosphate + NADPH + H+ (R02736, EC 1.1.1.363, 1.1.1.49). Catalysed by glucose-6-phosphate 1-dehydrogenase: Tfu_2005.
D-Glucono-1,5-lactone 6-phosphate <=> 6-Phospho-D-gluconate. D-Glucono-1,5-lactone 6-phosphate + H2O <=> 6-Phospho-D-gluconate (R02035, EC 3.1.1.31). Catalysed by 6-phosphogluconolactonase: Tfu_2007; 6-phosphogluconolactonase: Tfu_2315.
6-Phospho-D-gluconate <=> D-Ribulose 5-phosphate. 6-Phospho-D-gluconate + NADP+ <=> D-Ribulose 5-phosphate + CO2 + NADPH + H+ (R01528, EC 1.1.1.44). Catalysed by 6-phosphogluconate dehydrogenase: Tfu_0003.
6-Phospho-D-gluconate <=> D-Ribulose 5-phosphate. 6-Phospho-D-gluconate + NAD+ <=> D-Ribulose 5-phosphate + CO2 + NADH + H+ (R10221, EC 1.1.1.343). Catalysed by 6-phosphogluconate dehydrogenase: Tfu_0003.
beta-D-Glucose 6-phosphate <=> D-Glucono-1,5-lactone 6-phosphate. beta-D-Glucose 6-phosphate + NAD+ <=> D-Glucono-1,5-lactone 6-phosphate + NADH + H+ (R10907, EC 1.1.1.363). Catalysed by glucose-6-phosphate 1-dehydrogenase: Tfu_2005.
alpha-D-Glucose 6-phosphate <=> beta-D-Fructose 6-phosphate (R02740, EC 5.3.1.9). Catalysed by glucose-6-phosphate isomerase: Tfu_2004; glucose/mannose-6-phosphate isomerase: Tfu_2508.
alpha-D-Glucose 6-phosphate <=> D-Fructose 6-phosphate (R13199, EC 5.3.1.9). Catalysed by glucose-6-phosphate isomerase: Tfu_2004; glucose/mannose-6-phosphate isomerase: Tfu_2508.
D-Glucose 6-phosphate <=> D-Glucose. ATP + D-Glucose <=> ADP + D-Glucose 6-phosphate (R00299, EC 2.7.1.2). Catalysed by glucokinase: Tfu_0273, Tfu_1033.
D-Gluconic acid <=> 6-Phospho-D-gluconate. ATP + D-Gluconic acid <=> ADP + 6-Phospho-D-gluconate (R01737, EC 2.7.1.12). Catalysed by gluconokinase: Tfu_2114.
D-Glucose 6-phosphate <=> D-Fructose 6-phosphate (R00771, EC 5.3.1.9). Catalysed by glucose-6-phosphate isomerase: Tfu_2004; glucose/mannose-6-phosphate isomerase: Tfu_2508.
D-Glucose 6-phosphate <=> 1D-myo-Inositol 3-phosphate (R07324, EC 5.5.1.4). Catalysed by myo-inositol-1-phosphate synthase: Tfu_3099.
1D-myo-Inositol 3-phosphate <=> myo-Inositol. 1D-myo-Inositol 3-phosphate + H2O <=> myo-Inositol + Orthophosphate (R01187, EC 3.1.3.25). Catalysed by myo-inositol-1(or 4)-monophosphatase: Tfu_1212, Tfu_1943.
Starch <=> D-Glucose 1-phosphate. Starch + Orthophosphate <=> Amylose + D-Glucose 1-phosphate (R02111, EC 2.4.1.1). Catalysed by glycogen phosphorylase: Tfu_0586; 4-alpha-glucanotransferase: Tfu_2205.
Starch <=> Maltose + Dextrin. Starch <=> Dextrin + Maltose (R02112, EC 3.2.1.1). Catalysed by alpha-amylase: Tfu_0985; maltose alpha-D-glucosyltransferase / alpha-amylase: Tfu_0584.
Maltodextrin <=> Maltose. Maltodextrin + H2O <=> Maltose (R11262, EC 3.2.1.1). Catalysed by alpha-amylase: Tfu_0985; maltose alpha-D-glucosyltransferase / alpha-amylase: Tfu_0584.
L-Homoserine <=> O-Succinyl-L-homoserine. Succinyl-CoA + L-Homoserine <=> CoA + O-Succinyl-L-homoserine (R01777, EC 2.3.1.46). Catalysed by homoserine O-acetyltransferase/O-succinyltransferase: Tfu_2822.
O-Succinyl-L-homoserine <=> Succinate + L-Cystathionine. O-Succinyl-L-homoserine + L-Cysteine <=> L-Cystathionine + Succinate (R03260, EC 2.5.1.48). Catalysed by cystathionine gamma-synthase: Tfu_0440.
Succinate <=> Succinyl-CoA. ATP + Succinate + CoA <=> ADP + Orthophosphate + Succinyl-CoA (R00405, EC 6.2.1.5). Catalysed by succinyl-CoA synthetase alpha subunit: Tfu_2576; succinyl-CoA synthetase beta subunit: Tfu_2577.
Succinate <=> Fumarate. Quinone + Succinate <=> Hydroquinone + Fumarate (R02164, EC 1.3.5.1). Catalysed by succinate dehydrogenase flavoprotein subunit: Tfu_2452; succinate dehydrogenase iron-sulfur subunit: Tfu_2451; succinate dehydrogenase cytochrome b subunit: Tfu_2453.
L-Threonine <=> 2-Oxobutanoate. L-Threonine <=> 2-Oxobutanoate + Ammonia (R00996, EC 4.3.1.19). Catalysed by threonine dehydratase: Tfu_1741.
Dihydrokalafungin dihydroquinone form <=> DHKred-OH. Dihydrokalafungin dihydroquinone form + Reduced FMN + Oxygen <=> DHKred-OH + FMN + H2O (R09313, EC 1.14.14.-). Catalysed by two-component flavin-dependent monooxygenase: Tfu_1234.
gamma-Carotene <=> Chlorobactene. gamma-Carotene + 2 Acceptor <=> Chlorobactene + 2 Reduced acceptor (R07541, EC 1.3.99.39). Catalysed by carotenoid phi-ring synthase / carotenoid chi-ring synthase: Tfu_3090.
Penicillin <=> 6-Aminopenicillanate. Penicillin + H2O <=> Carboxylate + 6-Aminopenicillanate (R02170, EC 3.5.1.11). Catalysed by penicillin G amidase: Tfu_1644.
Fe-coproporphyrin III <=> Coproporphyrin III. Fe-coproporphyrin III + 2 H+ <=> Coproporphyrin III + Fe2+ (R11329, EC 4.99.1.9). Catalysed by protoporphyrin/coproporphyrin ferrochelatase: Tfu_1945.
Aminofructose 6-phosphate <=> Iminoerythrose 4-phosphate. Aminofructose 6-phosphate + D-Ribose 5-phosphate <=> Iminoerythrose 4-phosphate + Sedoheptulose 7-phosphate (R06590, EC 2.2.1.1). Catalysed by transketolase: Tfu_2002.
AMP <=> ADP. ATP + AMP <=> 2 ADP (R00127, EC 2.7.4.3). Catalysed by adenylate kinase: Tfu_2625.
IMP <=> 1-(5'-Phosphoribosyl)-5-formamido-4-imidazolecarboxamide. IMP + H2O <=> 1-(5'-Phosphoribosyl)-5-formamido-4-imidazolecarboxamide (R01127, EC 3.5.4.10). Catalysed by phosphoribosylaminoimidazolecarboxamide formyltransferase / IMP cyclohydrolase: Tfu_2572.
IMP <=> Xanthosine 5'-phosphate. IMP + NAD+ + H2O <=> Xanthosine 5'-phosphate + NADH + H+ (R01130, EC 1.1.1.205). Catalysed by IMP dehydrogenase: Tfu_2595, Tfu_2596.
Xanthosine 5'-phosphate <=> Xanthine. Xanthosine 5'-phosphate + Diphosphate <=> Xanthine + 5-Phospho-alpha-D-ribose 1-diphosphate (R02142, EC 2.4.2.8). Catalysed by hypoxanthine phosphoribosyltransferase: Tfu_2896.
Xanthosine 5'-phosphate <=> Xanthosine. Xanthosine 5'-phosphate + H2O <=> Xanthosine + Orthophosphate (R02719, EC 3.1.3.5). Catalysed by 5'-nucleotidase: Tfu_1760.
Xanthosine <=> Xanthine. Xanthosine + Orthophosphate <=> Xanthine + alpha-D-Ribose 1-phosphate (R02297, EC 2.4.2.1). Catalysed by purine-nucleoside phosphorylase: Tfu_2242.
Sulfate <=> Adenylyl sulfate. ATP + Sulfate <=> Diphosphate + Adenylyl sulfate (R00529, EC 2.7.7.4). Catalysed by sulfate adenylyltransferase subunit 1: Tfu_0420; sulfate adenylyltransferase subunit 2: Tfu_0419; sulfate adenylyltransferase: Tfu_0425.
L-Asparagine <=> L-Aspartate. ATP + L-Aspartate + L-Glutamine + H2O <=> AMP + Diphosphate + L-Asparagine + L-Glutamate (R00578, EC 6.3.5.4). Catalysed by asparagine synthase (glutamine-hydrolysing): Tfu_1145.
Ethanol <=> Acetaldehyde. Ethanol + NAD+ <=> Acetaldehyde + NADH + H+ (R00754, EC 1.1.1.1). Catalysed by S-(hydroxymethyl)glutathione dehydrogenase / alcohol dehydrogenase: Tfu_1270, Tfu_1775; alcohol dehydrogenase, propanol-preferring: Tfu_1489, Tfu_2771.
5-Phosphoribosylamine <=> 5-Phospho-alpha-D-ribose 1-diphosphate. 5-Phosphoribosylamine + Diphosphate + L-Glutamate <=> L-Glutamine + 5-Phospho-alpha-D-ribose 1-diphosphate + H2O (R01072, EC 2.4.2.14). Catalysed by amidophosphoribosyltransferase: Tfu_2747.
L-Leucine <=> 4-Methyl-2-oxopentanoate. L-Leucine + 2-Oxoglutarate <=> 4-Methyl-2-oxopentanoate + L-Glutamate (R01090, EC 2.6.1.42). Catalysed by branched-chain amino acid aminotransferase: Tfu_0616, Tfu_2112.
Butanoyl-CoA <=> Crotonoyl-CoA. Butanoyl-CoA + FAD <=> FADH2 + Crotonoyl-CoA (R01175, EC 1.3.3.6, 1.3.8.7). Catalysed by acyl-CoA oxidase: Tfu_2239; acyl-CoA dehydrogenase: Tfu_1282, Tfu_1284, Tfu_1999, Tfu_2485.
alpha-D-Glucose <=> beta-D-Glucose (R01602, EC 5.1.3.3). Catalysed by aldose 1-epimerase: Tfu_1083.
beta-D-Glucose <=> beta-D-Glucose 6-phosphate. ATP + beta-D-Glucose <=> ADP + beta-D-Glucose 6-phosphate (R01600, EC 2.7.1.2). Catalysed by glucokinase: Tfu_0273, Tfu_1033.
beta-D-Glucose <=> beta-D-Glucose 6-phosphate. Polyphosphate + beta-D-Glucose <=> Polyphosphate + beta-D-Glucose 6-phosphate (R02187, EC 2.7.1.63). Catalysed by polyphosphate glucokinase: Tfu_1811.
alpha-D-Glucose <=> alpha-D-Glucose 6-phosphate. ATP + alpha-D-Glucose <=> ADP + alpha-D-Glucose 6-phosphate (R01786, EC 2.7.1.2). Catalysed by glucokinase: Tfu_0273, Tfu_1033.
alpha-D-Glucose <=> alpha-D-Glucose 6-phosphate. Polyphosphate + alpha-D-Glucose <=> Polyphosphate + alpha-D-Glucose 6-phosphate (R02189, EC 2.7.1.63). Catalysed by polyphosphate glucokinase: Tfu_1811.
N-Acetylornithine <=> N-Acetyl-L-glutamate 5-semialdehyde. N-Acetylornithine + 2-Oxoglutarate <=> N-Acetyl-L-glutamate 5-semialdehyde + L-Glutamate (R02283, EC 2.6.1.11). Catalysed by acetylornithine/N-succinyldiaminopimelate aminotransferase: Tfu_2054.
Prunasin <=> Mandelonitrile. Prunasin + H2O <=> Mandelonitrile + D-Glucose (R02558, EC 3.2.1.21). Catalysed by beta-glucosidase: Tfu_1607; beta-glucosidase: Tfu_0937, Tfu_1629.
Prunasin <=> Amygdalin. Prunasin + D-Glucose <=> Amygdalin + H2O (R02985, EC 3.2.1.21). Catalysed by beta-glucosidase: Tfu_1607; beta-glucosidase: Tfu_0937, Tfu_1629.
(S)-3-Hydroxybutanoyl-CoA <=> Crotonoyl-CoA. (S)-3-Hydroxybutanoyl-CoA <=> Crotonoyl-CoA + H2O (R03026, EC 4.2.1.17). Catalysed by enoyl-CoA hydratase: Tfu_0067, Tfu_0590.
(S)-2-Methylbutanoyl-CoA <=> 2-Methylbut-2-enoyl-CoA. (S)-2-Methylbutanoyl-CoA + Acceptor <=> 2-Methylbut-2-enoyl-CoA + Reduced acceptor (R03172, EC 1.3.8.5, 1.3.8.7). Catalysed by acyl-CoA dehydrogenase: Tfu_1282, Tfu_1284, Tfu_1999, Tfu_2485; short-chain 2-methylacyl-CoA dehydrogenase: Tfu_0946.
Links (S)-2-Methylbutanoyl-CoA and CoA. (S)-2-Methylbutanoyl-CoA + Enzyme N6-(dihydrolipoyl)lysine <=> CoA + [Dihydrolipoyllysine-residue (2-methylpropanoyl)transferase] S-(2-methylbutanoyl)dihydrolipoyllysine (R03174, EC 2.3.1.168). Catalysed by 2-oxoisovalerate dehydrogenase E2 component (dihydrolipoyl transacylase): Tfu_0182.
5-Phosphoribosylamine <=> 5'-Phosphoribosylglycinamide. ATP + 5-Phosphoribosylamine + Glycine <=> ADP + Orthophosphate + 5'-Phosphoribosylglycinamide (R04144, EC 6.3.4.13). Catalysed by phosphoribosylamine---glycine ligase: Tfu_3013.
5'-Phosphoribosylglycinamide <=> 5'-Phosphoribosyl-N-formylglycinamide. 10-Formyltetrahydrofolate + 5'-Phosphoribosylglycinamide <=> Tetrahydrofolate + 5'-Phosphoribosyl-N-formylglycinamide (R04325, EC 2.1.2.2). Catalysed by phosphoribosylglycinamide formyltransferase 1: Tfu_2573.
5'-Phosphoribosyl-N-formylglycinamide <=> 2-(Formamido)-N1-(5'-phosphoribosyl)acetamidine. ATP + 5'-Phosphoribosyl-N-formylglycinamide + L-Glutamine + H2O <=> ADP + Orthophosphate + 2-(Formamido)-N1-(5'-phosphoribosyl)acetamidine + L-Glutamate (R04463, EC 6.3.5.3). Catalysed by phosphoribosylformylglycinamidine synthase subunit PurS: Tfu_0178; phosphoribosylformylglycinamidine synthase subunit PurQ / glutaminase: Tfu_0156; phosphoribosylformylglycinamidine synthase subunit PurL: Tfu_0158.
2-(Formamido)-N1-(5'-phosphoribosyl)acetamidine <=> Aminoimidazole ribotide. ATP + 2-(Formamido)-N1-(5'-phosphoribosyl)acetamidine <=> ADP + Orthophosphate + Aminoimidazole ribotide (R04208, EC 6.3.3.1). Catalysed by phosphoribosylformylglycinamidine cyclo-ligase: Tfu_2748.
Aminoimidazole ribotide <=> 5-Carboxyamino-1-(5-phospho-D-ribosyl)imidazole. ATP + Aminoimidazole ribotide + HCO3- <=> ADP + Orthophosphate + 5-Carboxyamino-1-(5-phospho-D-ribosyl)imidazole (R07404, EC 6.3.4.18). Catalysed by 5-(carboxyamino)imidazole ribonucleotide synthase: Tfu_2547.
5-Carboxyamino-1-(5-phospho-D-ribosyl)imidazole <=> 1-(5-Phospho-D-ribosyl)-5-amino-4-imidazolecarboxylate (R07405, EC 5.4.99.18). Catalysed by 5-(carboxyamino)imidazole ribonucleotide mutase: Tfu_2546.
1-(5-Phospho-D-ribosyl)-5-amino-4-imidazolecarboxylate <=> 1-(5'-Phosphoribosyl)-5-amino-4-(N-succinocarboxamide)-imidazole. ATP + 1-(5-Phospho-D-ribosyl)-5-amino-4-imidazolecarboxylate + L-Aspartate <=> ADP + Orthophosphate + 1-(5'-Phosphoribosyl)-5-amino-4-(N-succinocarboxamide)-imidazole (R04591, EC 6.3.2.6). Catalysed by phosphoribosylaminoimidazole-succinocarboxamide synthase: Tfu_3015.
1-(5'-Phosphoribosyl)-5-amino-4-(N-succinocarboxamide)-imidazole <=> 1-(5'-Phosphoribosyl)-5-amino-4-imidazolecarboxamide. 1-(5'-Phosphoribosyl)-5-amino-4-(N-succinocarboxamide)-imidazole <=> Fumarate + 1-(5'-Phosphoribosyl)-5-amino-4-imidazolecarboxamide (R04559, EC 4.3.2.2). Catalysed by adenylosuccinate lyase: Tfu_3014.
1-(5'-Phosphoribosyl)-5-amino-4-imidazolecarboxamide <=> 1-(5'-Phosphoribosyl)-5-formamido-4-imidazolecarboxamide. 10-Formyltetrahydrofolate + 1-(5'-Phosphoribosyl)-5-amino-4-imidazolecarboxamide <=> Tetrahydrofolate + 1-(5'-Phosphoribosyl)-5-formamido-4-imidazolecarboxamide (R04560, EC 2.1.2.3). Catalysed by phosphoribosylaminoimidazolecarboxamide formyltransferase / IMP cyclohydrolase: Tfu_2572.
(2S,3S)-3-Hydroxy-2-methylbutanoyl-CoA <=> 2-Methylbut-2-enoyl-CoA. (2S,3S)-3-Hydroxy-2-methylbutanoyl-CoA <=> 2-Methylbut-2-enoyl-CoA + H2O (R04204, EC 4.2.1.17). Catalysed by enoyl-CoA hydratase: Tfu_0067, Tfu_0590.
2-Octaprenyl-6-methoxy-1,4-benzoquinone <=> 2-Octaprenyl-3-methyl-6-methoxy-1,4-benzoquinone. 2-Octaprenyl-6-methoxy-1,4-benzoquinone + S-Adenosyl-L-methionine <=> 2-Octaprenyl-3-methyl-6-methoxy-1,4-benzoquinone + S-Adenosyl-L-homocysteine (R04990). Catalysed by demethylmenaquinone methyltransferase / 2-methoxy-6-polyprenyl-1,4-benzoquinol methylase: Tfu_2697.
Very-long-chain acyl-CoA <=> Very-long-chain alpha-carboxyacyl-CoA. ATP + Very-long-chain acyl-CoA + HCO3- <=> ADP + Orthophosphate + Very-long-chain alpha-carboxyacyl-CoA (R13256, EC 6.4.1.-). Catalysed by acetyl-CoA/propionyl-CoA/long-chain acyl-CoA carboxylase, biotin carboxylase, biotin carboxyl carrier protein: Tfu_1228, Tfu_2557; propionyl-CoA/long-chain acyl-CoA carboxylase carboxyl transferase subunit: Tfu_2555; acyl-CoA carboxylase epsilon subunit: Tfu_2556.
Links Very-long-chain acyl-[acyl-carrier protein] and Very-long-chain trans-2-enoyl-[acyl-carrier protein]. Very-long-chain acyl-[acyl-carrier protein] + NAD+ <=> Very-long-chain trans-2-enoyl-[acyl-carrier protein] + NADH + H+ (R13265, EC 1.3.1.118). Catalysed by meromycolic acid enoyl-[acyl-carrier protein] reductase: Tfu_1842.
UDP-glucose <=> D-Glucose 1-phosphate. UTP + D-Glucose 1-phosphate <=> Diphosphate + UDP-glucose (R00289, EC 2.7.7.9). Catalysed by UTP--glucose-1-phosphate uridylyltransferase: Tfu_0373.
D-Fructose <=> D-Fructose 6-phosphate. ATP + D-Fructose <=> ADP + D-Fructose 6-phosphate (R00760, EC 2.7.1.4). Catalysed by fructokinase: Tfu_0928.
Sucrose <=> D-Fructose. Sucrose + H2O <=> D-Fructose + D-Glucose (R00801, EC 3.2.1.20). Catalysed by alpha-glucosidase: Tfu_0833.
UDP-glucose <=> alpha,alpha'-Trehalose 6-phosphate. UDP-glucose + alpha-D-Glucose 6-phosphate <=> UDP + alpha,alpha'-Trehalose 6-phosphate (R02737, EC 2.4.1.15). Catalysed by trehalose 6-phosphate synthase: Tfu_0225.
alpha,alpha'-Trehalose 6-phosphate <=> alpha,alpha-Trehalose. alpha,alpha'-Trehalose 6-phosphate + H2O <=> alpha,alpha-Trehalose + Orthophosphate (R02778, EC 3.1.3.12). Catalysed by trehalose 6-phosphate phosphatase: Tfu_0224.
(S)-3-Methyl-2-oxopentanoic acid + Enzyme N6-(lipoyl)lysine <=> [Dihydrolipoyllysine-residue (2-methylpropanoyl)transferase] S-(2-methylbutanoyl)dihydrolipoyllysine + CO2 (R04225, EC 1.2.4.4). Catalysed by 2-oxoisovalerate dehydrogenase E1 component subunit alpha: Tfu_0180; 2-oxoisovalerate dehydrogenase E1 component subunit beta: Tfu_0181.
Prephytoene diphosphate <=> all-trans-Phytoene + Diphosphate (R07270, EC 2.5.1.32). Catalysed by 15-cis-phytoene synthase: Tfu_3076.
Enzyme N6-(dihydrolipoyl)lysine + NAD+ <=> Enzyme N6-(lipoyl)lysine + NADH + H+ (R07618, EC 1.8.1.4). Catalysed by dihydrolipoyl dehydrogenase: Tfu_0994.
Long-chain acyl-[acyl-carrier protein] + NAD+ <=> Long-chain trans-2-enoyl-[acyl-carrier protein] + NADH + H+ (R13261, EC 1.3.1.118). Catalysed by meromycolic acid enoyl-[acyl-carrier protein] reductase: Tfu_1842.

Other genes on the map:
Tfu_0863: pyruvate phosphate dikinase [K01006; EC 2.7.9.1]
Tfu_0271: phosphate:acyl-[acyl carrier protein] acyltransferase [K03621; EC 2.3.1.274]
Tfu_1869: putative peptide monooxygenase [K10531; EC 1.14.13.195, 1.14.13.196]

Modules complete in this genome:
Valine/isoleucine biosynthesis, pyruvate => valine / 2-oxobutanoate => isoleucine (M00019)
Tryptophan biosynthesis, chorismate => tryptophan (M00023)
Histidine biosynthesis, PRPP => histidine (M00026)
Glyoxylate cycle (M00012)
Threonine biosynthesis, aspartate => homoserine => threonine (M00018)
Heme biosynthesis, plants and bacteria, glutamate => heme (M00121)
Lycopene biosynthesis, geranylgeranyl-PP => lycopene (M00097)
Leucine biosynthesis, 2-oxoisovalerate => 2-oxoisocaproate (M00432)
Siroheme biosynthesis, glutamyl-tRNA => siroheme (M00846)
